Glycerophospholipid metabolism in Prevotella nigrescens ATCC 33563
Subsystem of EMBL GEMs Prevotella nigrescens ATCC 33563, a genome-scale metabolic model of Prevotella nigrescens ATCC 33563. It holds 75 reactions and 7 genes.
The model file names no subsystems; reactions are grouped by the subsystem or pathway that their identifiers have in BiGG, VMH, KEGG or MetaCyc, so a group may be only a fragment of its pathway.

- 2-Acyl-sn-glycero-3-phosphoethanolamine (n-C16:0) + ATP + Hexadecanoate (n-C16:0) -> AMP + Phosphatidylethanolamine (dihexadecanoyl, n-C16:0) + Diphosphate in the cytosol. 2-acyl-glycerophospho-ethanolamine acyltransferase (n-C16:0) (EC 2.3.1.40), encoded by WP_004365970.1.
- 2-Acyl-sn-glycero-3-phosphoglycerol (n-C16:0) + ATP + Hexadecanoate (n-C16:0) -> AMP + Phosphatidylglycerol (dihexadecanoyl, n-C16:0) + Diphosphate in the cytosol. 2-acyl-glycerophospho-glycerol acyltransferase (n-C16:0), encoded by WP_004365970.1.
- Glycerophosphoglycerol + H2O -> Glycerol + Glycerol 3-phosphate + H+ in the cytosol. Glycerophosphodiester phosphodiesterase (Glycerophosphoglycerol) (EC 3.1.4.46), no gene assigned.
- Dodecanoyl-ACP (n-C12:0ACP) + Glycerol 3-phosphate -> 1-dodecanoyl-sn-glycerol 3-phosphate + Acyl carrier protein in the cytosol. Glycerol-3-phosphate acyltransferase (C12:0) (EC 2.3.1.15), no gene assigned.
- 1-dodecanoyl-sn-glycerol 3-phosphate + Dodecanoyl-ACP (n-C12:0ACP) -> Acyl carrier protein + 1,2-didodecanoyl-sn-glycerol 3-phosphate in the cytosol. 1-tetradecanoyl-sn-glycerol 3-phosphate O-acyltransferase (n-C12:0) (EC 2.3.1.51), encoded by WP_004367556.1.
- CTP + H+ + 1,2-didodecanoyl-sn-glycerol 3-phosphate -> CDP-1,2-didodecanoylglycerol + Diphosphate in the cytosol. CDP-diacylglycerol synthetase (n-C12:0) (EC 2.7.7.41), encoded by WP_004365523.1 or J5A59_RS08970 [WP_004366055_1].
- CDP-1,2-didodecanoylglycerol + L-Serine -> CMP + H+ + Phosphatidylserine (didodecanoyl, n-C12:0) in the cytosol. Phosphatidylserine syntase (n-C12:0) (EC 2.7.8.8), encoded by pssA [WP_004366258_1].
- H+ + Phosphatidylserine (didodecanoyl, n-C12:0) -> CO2 + Phosphatidylethanolamine (didodecanoyl, n-C12:0) in the cytosol. Phosphatidylserine decarboxylase (n-C12:0) (EC 4.1.1.65), encoded by J5A59_RS10705 [WP_004366259_1].
- Glycerol 3-phosphate + Myristoyl-ACP (n-C14:0ACP) -> 1-tetradecanoyl-sn-glycerol 3-phosphate + Acyl carrier protein in the cytosol. Glycerol-3-phosphate acyltransferase (C14:0) (EC 2.3.1.15), no gene assigned.
- 1-tetradecanoyl-sn-glycerol 3-phosphate + Myristoyl-ACP (n-C14:0ACP) -> Acyl carrier protein + 1,2-ditetradecanoyl-sn-glycerol 3-phosphate in the cytosol. 1-tetradecanoyl-sn-glycerol 3-phosphate O-acyltransferase (n-C14:0) (EC 2.3.1.51), encoded by WP_004367556.1.
- CTP + H+ + 1,2-ditetradecanoyl-sn-glycerol 3-phosphate -> CDP-1,2-ditetradecanoylglycerol + Diphosphate in the cytosol. CDP-diacylglycerol synthetase (n-C14:0) (EC 2.7.7.41), encoded by WP_004365523.1 or J5A59_RS08970 [WP_004366055_1].
- CDP-1,2-ditetradecanoylglycerol + L-Serine -> CMP + H+ + Phosphatidylserine (ditetradecanoyl, n-C14:0) in the cytosol. Phosphatidylserine syntase (n-C14:0), encoded by pssA [WP_004366258_1].
- H+ + Phosphatidylserine (ditetradecanoyl, n-C14:0) -> CO2 + Phosphatidylethanolamine (ditetradecanoyl, n-C14:0) in the cytosol. Phosphatidylserine decarboxylase (n-C14:0), encoded by J5A59_RS10705 [WP_004366259_1].
- Glycerol 3-phosphate + Cis-tetradec-7-enoyl-[acyl-carrier protein] (n-C14:1) -> 1-tetradec-7-enoyl-sn-glycerol 3-phosphate + Acyl carrier protein in the cytosol. Glycerol-3-phosphate acyltransferase (C14:1) (EC 2.3.1.15), no gene assigned.
- 1-tetradec-7-enoyl-sn-glycerol 3-phosphate + Cis-tetradec-7-enoyl-[acyl-carrier protein] (n-C14:1) -> Acyl carrier protein + 1,2-ditetradec-7-enoyl-sn-glycerol 3-phosphate in the cytosol. 1-tetradec-7-enoyl-sn-glycerol 3-phosphate O-acyltransferase (n-C14:1) (EC 2.3.1.51), encoded by WP_004367556.1.
- CTP + H+ + 1,2-ditetradec-7-enoyl-sn-glycerol 3-phosphate -> CDP-1,2-ditetradec-7-enoylglycerol + Diphosphate in the cytosol. CDP-diacylglycerol synthetase (n-C14:1) (EC 2.7.7.41), encoded by WP_004365523.1.
- CDP-1,2-ditetradec-7-enoylglycerol + L-Serine -> CMP + H+ + Phosphatidylserine (ditetradec-7-enoyl, n-C14:1) in the cytosol. Phosphatidylserine syntase (n-C14:1), encoded by pssA [WP_004366258_1].
- H+ + Phosphatidylserine (ditetradec-7-enoyl, n-C14:1) -> CO2 + Phosphatidylethanolamine (ditetradec-7-enoyl, n-C14:1) in the cytosol. Phosphatidylserine decarboxylase (n-C14:1), encoded by J5A59_RS10705 [WP_004366259_1].
- Glycerol 3-phosphate + Palmitoyl-ACP (n-C16:0ACP) -> 1-hexadecanoyl-sn-glycerol 3-phosphate + Acyl carrier protein in the cytosol. Glycerol-3-phosphate acyltransferase (C16:0) (EC 2.3.1.15), no gene assigned.
- 1-hexadecanoyl-sn-glycerol 3-phosphate + Palmitoyl-ACP (n-C16:0ACP) -> Acyl carrier protein + 1,2-dihexadecanoyl-sn-glycerol 3-phosphate in the cytosol. 1-hexadecanoyl-sn-glycerol 3-phosphate O-acyltransferase (n-C16:0) (EC 2.3.1.51), encoded by WP_004367556.1.
- CTP + H+ + 1,2-dihexadecanoyl-sn-glycerol 3-phosphate -> CDP-1,2-dihexadecanoylglycerol + Diphosphate in the cytosol. CDP-diacylglycerol synthetase (n-C16:0) (EC 2.7.7.41), encoded by WP_004365523.1 or J5A59_RS08970 [WP_004366055_1].
- CDP-1,2-dihexadecanoylglycerol + L-Serine -> CMP + H+ + Phosphatidylserine (dihexadecanoyl, n-C16:0) in the cytosol. Phosphatidylserine syntase (n-C16:0) (EC 2.7.8.8), encoded by pssA [WP_004366258_1].
- H+ + Phosphatidylserine (dihexadecanoyl, n-C16:0) -> CO2 + Phosphatidylethanolamine (dihexadecanoyl, n-C16:0) in the cytosol. Phosphatidylserine decarboxylase (n-C16:0) (EC 4.1.1.65), encoded by J5A59_RS10705 [WP_004366259_1].
- Glycerol 3-phosphate + Cis-hexadec-9-enoyl-[acyl-carrier protein] (n-C16:1) -> 1-hexadec-9-enoyl-sn-glycerol 3-phosphate + Acyl carrier protein in the cytosol. Glycerol-3-phosphate acyltransferase (C16:1) (EC 2.3.1.15), no gene assigned.
- 1-hexadec-9-enoyl-sn-glycerol 3-phosphate + Cis-hexadec-9-enoyl-[acyl-carrier protein] (n-C16:1) -> Acyl carrier protein + 1,2-dihexadec-9-enoyl-sn-glycerol 3-phosphate in the cytosol. 1-hexadec-7-enoyl-sn-glycerol 3-phosphate O-acyltransferase (n-C16:1) (EC 2.3.1.51), encoded by WP_004367556.1.
- CTP + H+ + 1,2-dihexadec-9-enoyl-sn-glycerol 3-phosphate -> CDP-1,2-dihexadec-9-enoylglycerol + Diphosphate in the cytosol. CDP-diacylglycerol synthetase (n-C16:1) (EC 2.7.7.41), encoded by WP_004365523.1 or J5A59_RS08970 [WP_004366055_1].
- CDP-1,2-dihexadec-9-enoylglycerol + L-Serine -> CMP + H+ + Phosphatidylserine (dihexadec-9-enoyl, n-C16:1) in the cytosol. Phosphatidylserine syntase (n-C16:1) (EC 2.7.8.8), encoded by pssA [WP_004366258_1].
- H+ + Phosphatidylserine (dihexadec-9-enoyl, n-C16:1) -> CO2 + Phosphatidylethanolamine (dihexadec-9enoyl, n-C16:1) in the cytosol. Phosphatidylserine decarboxylase (n-C16:1) (EC 4.1.1.65), encoded by J5A59_RS10705 [WP_004366259_1].
- Glycerol 3-phosphate + Octadecanoyl-ACP (n-C18:0ACP) -> 1-octadecanoyl-sn-glycerol 3-phosphate + Acyl carrier protein in the cytosol. Glycerol-3-phosphate acyltransferase (C18:0) (EC 2.3.1.15), no gene assigned.
- 1-octadecanoyl-sn-glycerol 3-phosphate + Octadecanoyl-ACP (n-C18:0ACP) -> Acyl carrier protein + 1,2-dioctadecanoyl-sn-glycerol 3-phosphate in the cytosol. 1-octadecanoyl-sn-glycerol 3-phosphate O-acyltransferase (n-C18:0) (EC 2.3.1.51), encoded by WP_004367556.1.
- CTP + H+ + 1,2-dioctadecanoyl-sn-glycerol 3-phosphate -> CDP-1,2-dioctadecanoylglycerol + Diphosphate in the cytosol. CDP-diacylglycerol synthetase (n-C18:0) (EC 2.7.7.41), encoded by WP_004365523.1 or J5A59_RS08970 [WP_004366055_1].
- CDP-1,2-dioctadecanoylglycerol + L-Serine -> CMP + H+ + Phosphatidylserine (dioctadecanoyl, n-C18:0) in the cytosol. Phosphatidylserine syntase (n-C18:0) (EC 2.7.8.8), encoded by pssA [WP_004366258_1].
- H+ + Phosphatidylserine (dioctadecanoyl, n-C18:0) -> CO2 + Phosphatidylethanolamine (dioctadecanoyl, n-C18:0) in the cytosol. Phosphatidylserine decarboxylase (n-C18:0) (EC 4.1.1.65), encoded by J5A59_RS10705 [WP_004366259_1].
- Glycerol 3-phosphate + Cis-octadec-11-enoyl-[acyl-carrier protein] (n-C18:1) -> 1-octadec-11-enoyl-sn-glycerol 3-phosphate + Acyl carrier protein in the cytosol. Glycerol-3-phosphate acyltransferase (C18:1) (EC 2.3.1.15), no gene assigned.
- 1-octadec-11-enoyl-sn-glycerol 3-phosphate + Cis-octadec-11-enoyl-[acyl-carrier protein] (n-C18:1) -> Acyl carrier protein + 1,2-dioctadec-11-enoyl-sn-glycerol 3-phosphate in the cytosol. 1-octadec-7-enoyl-sn-glycerol 3-phosphate O-acyltransferase (n-C18:1) (EC 2.3.1.51), encoded by WP_004367556.1.
- CTP + H+ + 1,2-dioctadec-11-enoyl-sn-glycerol 3-phosphate -> CDP-1,2-dioctadec-11-enoylglycerol + Diphosphate in the cytosol. CDP-diacylglycerol synthetase (n-C18:1) (EC 2.7.7.41), encoded by WP_004365523.1 or J5A59_RS08970 [WP_004366055_1].
- CDP-1,2-dioctadec-11-enoylglycerol + L-Serine -> CMP + H+ + Phosphatidylserine (dioctadec-11-enoyl, n-C18:1) in the cytosol. Phosphatidylserine syntase (n-C18:1) (EC 2.7.8.8), encoded by pssA [WP_004366258_1].
- H+ + Phosphatidylserine (dioctadec-11-enoyl, n-C18:1) -> CO2 + Phosphatidylethanolamine (dioctadec-11-enoyl, n-C18:1) in the cytosol. Phosphatidylserine decarboxylase (n-C18:1) (EC 4.1.1.65), encoded by J5A59_RS10705 [WP_004366259_1].
- Glycerol 3-phosphate + NAD+ <-> Dihydroxyacetone phosphate + H+ + NADH in the cytosol. Glycerol-3-phosphate dehydrogenase (NAD) (EC 1.1.1.94), encoded by J5A59_RS11430 [WP_036882105_1].
- 2-octadecanoyl-sn-glycerol 3-phosphate + H2O -> Glycerol 3-phosphate + 2 H+ + Octadecanoate (n-C18:0) in the cytosol. Lysophospholipase L2 (2-acylglycerophosphotidate, n-C18:0) (EC 3.1.1.5), no gene assigned.
- 2-Acyl-sn-glycero-3-phosphoethanolamine (n-C18:0) + ATP + Octadecanoate (n-C18:0) -> AMP + Phosphatidylethanolamine (dioctadecanoyl, n-C18:0) + Diphosphate in the cytosol. 2-acyl-glycerophospho-ethanolamine acyltransferase (n-C18:0) (EC 2.3.1.40), encoded by WP_004365970.1.
- 2-Acyl-sn-glycero-3-phosphoglycerol (n-C18:0) + ATP + Octadecanoate (n-C18:0) -> AMP + Phosphatidylglycerol (dioctadecanoyl, n-C18:0) + Diphosphate in the cytosol. 2-acyl-glycerophospho-glycerol acyltransferase (n-C18:0), encoded by WP_004365970.1.
- 2-Acyl-sn-glycero-3-phosphoethanolamine (n-C12:0) + H2O -> Dodecanoate (n-C12:0) + Sn-Glycero-3-phosphoethanolamine + H+ in the cytosol. Lysophospholipase L2 (2-acylglycerophosphoethanolamine, n-C12:0), no gene assigned.
- 2-Acyl-sn-glycero-3-phosphoethanolamine (n-C12:0) + ATP + Dodecanoate (n-C12:0) -> AMP + Phosphatidylethanolamine (didodecanoyl, n-C12:0) + Diphosphate in the cytosol. 2-acyl-glycerophospho-ethanolamine acyltransferase (n-C12:0), encoded by WP_004365970.1.
- 2-Acyl-sn-glycero-3-phosphoglycerol (n-C12:0) + ATP + Dodecanoate (n-C12:0) -> AMP + Phosphatidylglycerol (didodecanoyl, n-C12:0) + Diphosphate in the cytosol. 2-acyl-glycerophospho-glycerol acyltransferase (n-C12:0), encoded by WP_004365970.1.
- Sn-Glycero-3-phosphoethanolamine + H2O -> Ethanolamine + Glycerol 3-phosphate + H+ in the cytosol. Glycerophosphodiester phosphodiesterase (Glycerophosphoethanolamine) (EC 3.1.4.46), no gene assigned.
- 2-Acyl-sn-glycero-3-phosphoethanolamine (n-C14:0) + H2O -> Sn-Glycero-3-phosphoethanolamine + H+ + Tetradecanoate (n-C14:0) in the cytosol. Lysophospholipase L2 (2-acylglycerophosphoethanolamine, n-C14:0), no gene assigned.
- 2-Acyl-sn-glycero-3-phosphoethanolamine (n-C14:0) + ATP + Tetradecanoate (n-C14:0) -> AMP + Phosphatidylethanolamine (ditetradecanoyl, n-C14:0) + Diphosphate in the cytosol. 2-acyl-glycerophospho-ethanolamine acyltransferase (n-C14:0), encoded by WP_004365970.1.
- 2-Acyl-sn-glycero-3-phosphoglycerol (n-C14:0) + ATP + Tetradecanoate (n-C14:0) -> AMP + Phosphatidylglycerol (ditetradecanoyl, n-C14:0) + Diphosphate in the cytosol. 2-acyl-glycerophospho-glycerol acyltransferase (n-C14:0), encoded by WP_004365970.1.
- 2-Acyl-sn-glycero-3-phosphoethanolamine (n-C14:1) + H2O -> Sn-Glycero-3-phosphoethanolamine + H+ + Tetradecenoate (n-C14:1) in the cytosol. Lysophospholipase L2 (2-acylglycerophosphoethanolamine, n-C14:1), no gene assigned.
- 2-Acyl-sn-glycero-3-phosphoethanolamine (n-C14:1) + ATP + Tetradecenoate (n-C14:1) -> AMP + Phosphatidylethanolamine (ditetradec-7-enoyl, n-C14:1) + Diphosphate in the cytosol. 2-acyl-glycerophospho-ethanolamine acyltransferase (n-C14:1), encoded by WP_004365970.1.
- 2-Acyl-sn-glycero-3-phosphoglycerol (n-C14:1) + ATP + Tetradecenoate (n-C14:1) -> AMP + Phosphatidylglycerol (ditetradec-7-enoyl, n-C14:1) + Diphosphate in the cytosol. 2-acyl-glycerophospho-glycerol acyltransferase (n-C14:1), encoded by WP_004365970.1.
- 2-Acyl-sn-glycero-3-phosphoethanolamine (n-C16:1) + H2O -> Sn-Glycero-3-phosphoethanolamine + H+ + Hexadecenoate (n-C16:1) in the cytosol. Lysophospholipase L2 (2-acylglycerophosphoethanolamine, n-C16:1), no gene assigned.
- 2-Acyl-sn-glycero-3-phosphoethanolamine (n-C16:1) + ATP + Hexadecenoate (n-C16:1) -> AMP + Phosphatidylethanolamine (dihexadec-9enoyl, n-C16:1) + Diphosphate in the cytosol. 2-acyl-glycerophospho-ethanolamine acyltransferase (n-C16:1), encoded by WP_004365970.1.
- 2-Acyl-sn-glycero-3-phosphoglycerol (n-C16:1) + ATP + Hexadecenoate (n-C16:1) -> AMP + Phosphatidylglycerol (dihexadec-9-enoyl, n-C16:1) + Diphosphate in the cytosol. 2-acyl-glycerophospho-glycerol acyltransferase (n-C16:1), encoded by WP_004365970.1.
- 2-Acyl-sn-glycero-3-phosphoethanolamine (n-C18:1) + H2O -> Sn-Glycero-3-phosphoethanolamine + H+ + Octadecenoate (n-C18:1) in the cytosol. Lysophospholipase L2 (2-acylglycerophosphoethanolamine, n-C18:1), no gene assigned.
- 2-Acyl-sn-glycero-3-phosphoethanolamine (n-C18:1) + ATP + Octadecenoate (n-C18:1) -> AMP + Phosphatidylethanolamine (dioctadec-11-enoyl, n-C18:1) + Diphosphate in the cytosol. 2-acyl-glycerophospho-ethanolamine acyltransferase (n-C18:1), encoded by WP_004365970.1.
- 2-Acyl-sn-glycero-3-phosphoglycerol (n-C18:1) + ATP + Octadecenoate (n-C18:1) -> AMP + Phosphatidylglycerol (dioctadec-11-enoyl, n-C18:1) + Diphosphate in the cytosol. 2-acyl-glycerophospho-glycerol acyltransferase (n-C18:1), encoded by WP_004365970.1.
- H2O + 1,2-dioctadecanoyl-sn-glycerol 3-phosphate -> 2-octadecanoyl-sn-glycerol 3-phosphate + Octadecanoate (n-C18:0) in the periplasm. Phospholipase A1 (phosphatidate, n-C18:0) (periplasm) (EC 3.1.1.32), no gene assigned.
- H2O + Phosphatidylethanolamine (didodecanoyl, n-C12:0) -> 2-Acyl-sn-glycero-3-phosphoethanolamine (n-C12:0) + Dodecanoate (n-C12:0) + H+ in the periplasm. Phospholipase A1 (phosphatidylethanolamine, n-C12:0) (periplasm), no gene assigned.
- H2O + Phosphatidylethanolamine (ditetradecanoyl, n-C14:0) -> 2-Acyl-sn-glycero-3-phosphoethanolamine (n-C14:0) + H+ + Tetradecanoate (n-C14:0) in the periplasm. Phospholipase A1 (phosphatidylethanolamine, n-C14:0) (periplasm), no gene assigned.
- H2O + Phosphatidylethanolamine (ditetradec-7-enoyl, n-C14:1) -> 2-Acyl-sn-glycero-3-phosphoethanolamine (n-C14:1) + H+ + Tetradecenoate (n-C14:1) in the periplasm. Phospholipase A1 (phosphatidylethanolamine, n-C14:1) (periplasm), no gene assigned.
- H2O + Phosphatidylethanolamine (dihexadec-9enoyl, n-C16:1) -> 2-Acyl-sn-glycero-3-phosphoethanolamine (n-C16:1) + H+ + Hexadecenoate (n-C16:1) in the periplasm. Phospholipase A1 (phosphatidylethanolamine, n-C16:1) (periplasm), no gene assigned.
- H2O + Phosphatidylethanolamine (dioctadec-11-enoyl, n-C18:1) -> 2-Acyl-sn-glycero-3-phosphoethanolamine (n-C18:1) + H+ + Octadecenoate (n-C18:1) in the periplasm. Phospholipase A1 (phosphatidylethanolamine, n-C18:1) (periplasm), no gene assigned.
- H2O + Phosphatidylglycerol (didodecanoyl, n-C12:0) -> 2-Acyl-sn-glycero-3-phosphoglycerol (n-C12:0) + Dodecanoate (n-C12:0) + H+ in the periplasm. Phospholipase A1 (phosphatidylglycerol, n-C12:0) (periplasm), no gene assigned.
- H2O + Phosphatidylglycerol (ditetradecanoyl, n-C14:0) -> 2-Acyl-sn-glycero-3-phosphoglycerol (n-C14:0) + H+ + Tetradecanoate (n-C14:0) in the periplasm. Phospholipase A1 (phosphatidylglycerol, n-C14:0) (periplasm), no gene assigned.
- H2O + Phosphatidylglycerol (ditetradec-7-enoyl, n-C14:1) -> 2-Acyl-sn-glycero-3-phosphoglycerol (n-C14:1) + H+ + Tetradecenoate (n-C14:1) in the periplasm. Phospholipase A1 (phosphatidylglycerol, n-C14:1) (periplasm), no gene assigned.
- H2O + Phosphatidylglycerol (dihexadecanoyl, n-C16:0) -> 2-Acyl-sn-glycero-3-phosphoglycerol (n-C16:0) + H+ + Hexadecanoate (n-C16:0) in the periplasm. Phospholipase A1 (phosphatidylglycerol, n-C16:0) (periplasm), no gene assigned.
- H2O + Phosphatidylglycerol (dihexadec-9-enoyl, n-C16:1) -> 2-Acyl-sn-glycero-3-phosphoglycerol (n-C16:1) + H+ + Hexadecenoate (n-C16:1) in the periplasm. Phospholipase A1 (phosphatidylglycerol, n-C16:1) (periplasm), no gene assigned.
- H2O + Phosphatidylglycerol (dioctadecanoyl, n-C18:0) -> 2-Acyl-sn-glycero-3-phosphoglycerol (n-C18:0) + H+ + Octadecanoate (n-C18:0) in the periplasm. Phospholipase A1 (phosphatidylglycerol, n-C18:0) (periplasm), no gene assigned.
- H2O + Phosphatidylglycerol (dioctadec-11-enoyl, n-C18:1) -> 2-Acyl-sn-glycero-3-phosphoglycerol (n-C18:1) + H+ + Octadecenoate (n-C18:1) in the periplasm. Phospholipase A1 (phosphatidylglycerol, n-C18:1) (periplasm), no gene assigned.
- H2O + Phosphatidylethanolamine (dihexadecanoyl, n-C16:0) -> 1-Acyl-sn-glycero-3-phosphoethanolamine (n-C16:0) + H+ + Hexadecanoate (n-C16:0) in the periplasm. Phospholipase A2 (phosphatidylethanolamine, n-C16:0) (periplasm), no gene assigned.
- 1-Acyl-sn-glycero-3-phosphoethanolamine (n-C16:0) + H2O -> Sn-Glycero-3-phosphoethanolamine + H+ + Hexadecanoate (n-C16:0) in the periplasm. Lysophospholipase L1 (2-acylglycerophosphoethanolamine, n-C16:0) (periplasm), no gene assigned.
- H2O + Phosphatidylethanolamine (dioctadecanoyl, n-C18:0) -> 1-Acyl-sn-glycero-3-phosphoethanolamine (n-C18:0) + H+ + Octadecanoate (n-C18:0) in the periplasm. Phospholipase A2 (phosphatidylethanolamine, n-C18:0) (periplasm), no gene assigned.
- 1-Acyl-sn-glycero-3-phosphoethanolamine (n-C18:0) + H2O -> Sn-Glycero-3-phosphoethanolamine + H+ + Octadecanoate (n-C18:0) in the periplasm. Lysophospholipase L1 (2-acylglycerophosphoethanolamine, n-C18:0) (periplasm), no gene assigned.